Fructose and mannose metabolism in Lactobacillus crispatus
Subsystem of Lactobacillus crispatus strain VMC3 (Tjmoutinho/Lactobacillus), a genome-scale metabolic model of Lactobacillus crispatus. It holds 6 reactions and 6 genes.
The model file names no subsystems; reactions are grouped by the subsystem or pathway that their identifiers have in BiGG, VMH, KEGG or MetaCyc, so a group may be only a fragment of its pathway.

1. ATP:6-deoxy-L-galactose 1-phosphotransferase, EC 2.7.1.52
   ATP + L-Fucose ⇌ ADP + H+ + L-Fucose 1-phosphate  (cytosol)
   Genes: 47770_._28_._peg_._996

2. ATP:D-fructose 1-phosphotransferase, EC 2.7.1.3
   ATP + D-Fructose ⇌ ADP + H+ + D-fructose-1-phosphate  (cytosol)
   Genes: 47770_._28_._peg_._866

3. ATP:D-fructose-1-phosphate 6-phosphotransferase, EC 2.7.1.56
   ATP + D-fructose-1-phosphate ⇌ ADP + H+ + D-fructose-1,6-bisphosphate  (cytosol)
   Genes: 47770_._28_._peg_._996 or 47770_._28_._peg_._374

4. D-Fructose 1-phosphate D-glyceraldehyde-3-phosphate-lyase, EC 4.1.2.13
   D-fructose-1-phosphate ⇌ Glycerone-phosphate + D-Glyceraldehyde  (cytosol)
   Genes: 47770_._28_._peg_._1331

5. L-Rhamnulose-1-phosphate lactaldehyde-lyase, EC 4.1.2.19
   L-Rhamnulose 1-phosphate ⇌ Glycerone-phosphate + L-Lactaldehyde  (cytosol)
   Genes: 47770_._28_._peg_._1732

6. ATP:D-glyceraldehyde 3-phosphotransferase, EC 2.7.1.28
   ATP + D-Glyceraldehyde ⇌ ADP + H+ + Glyceraldehyde3-phosphate  (cytosol)
   Genes: 47770_._28_._peg_._1948